Galactose metabolism in Pseudomonas aeruginosa MPAO1 P1
Subsystem of AGORA2 Pseudomonas aeruginosa MPAO1 P1, a genome-scale metabolic model of Pseudomonas aeruginosa MPAO1 P1, version 2.01. It holds 3 reactions and 8 genes.
Reactions are grouped by the subsystem they have in other AGORA2 strains.

1. 2-dehydro-3-deoxy-6-phosphogalactonate aldolase, EC 4.1.2.21
   2-Dehydro-3-deoxy-D-galactonate 6-phosphate <=> Glyceraldehyde 3-phosphate + Pyruvate  (cytoplasm)
   Genes: O1O_RS38985 or WP_003099587.1

2. UTP-Glucose-1-Phosphate Uridylyltransferase, EC 2.7.7.9
   D-Glucose 1-phosphate + H+ + UTP <=> Diphosphate + UDPglucose  (cytoplasm)
   Genes: WP_003088639.1 or O1O_RS41800

3. UDPglucose 4-Epimerase, EC 5.1.3.2
   UDPglucose <=> UDP-D-galactose(2-)  (cytoplasm)
   Genes: O1O_RS40995 or WP_049872877.1 or O1O_RS37540 or O1O_RS31050